Cysteine and methionine metabolism in an organism or community that the file does not name
Subsystem of 2014_11_19_rxns_removed (marichards/methanococcus), a genome-scale metabolic model of an organism or community that the file does not name. It holds 16 reactions and 14 genes.
The model file names no subsystems; reactions are grouped by the subsystem or pathway that their identifiers have in BiGG, VMH, KEGG or MetaCyc, so a group may be only a fragment of its pathway.

1. O-Acetyl-L-homoserine acetate-lyase (adding methanethiol) (rxn00952_c0), EC 2.5.1.49, 4.2.99.8, 4.2.99.10
   O-Acetyl-L-homoserine + H2S => H + Homocysteine + Acetate  (cytosol)
   Genes: mmp0012

2. 5-Methyltetrahydropteroyltri-L-glutamate:L-homocysteine (rxn03052_c0), EC 2.1.1.14
   Homocysteine + 5-Methyltetrahydropteroyltri-L-glutamate <=> L-Methionine + Tetrahydropteroyltri-L-glutamate  (cytosol)
   Genes: mmp0401

3. ATP:L-methione S-adenosyltransferase (rxn00126_c0), EC 2.5.1.6
   L-Methionine + H2O + ATP => Phosphate + PPi + S-Adenosyl-L-methionine  (cytosol)
   Genes: mmp1640

4. S-Adenosyl-L-methionine carboxy-lyase (rxn00127_c0), EC 4.1.1.50
   H + S-Adenosyl-L-methionine => CO2 + S-Adenosylmethioninamine  (cytosol)
   Genes: mmp1583

5. S-Adenosylmethioninamine:putrescine 3-aminopropyltransferase (rxn01406_c0), EC 2.5.1.16
   Putrescine + S-Adenosylmethioninamine => H + 5-Methylthioadenosine + Spermidine  (cytosol)
   Genes: mmp1584

6. 5'-Methylthioadenosine:orthophosphate (rxn01022_c0), EC 2.4.2.28
   H + Phosphate + 5-Methylthioadenosine <=> Adenine + methylthioribose-1-phosphate  (cytosol)
   Genes: mmp0185

7. 5-Methylthio-5-deoxy-D-ribose-1-phosphate ketol-isomerase (rxn03057_c0), EC 5.3.1.23
   methylthioribose-1-phosphate <=> methylthioribulose-1-phosphate  (cytosol)
   Genes: mmp1618

8. S-Methyl-5-thio-D-ribulose-1-phosphate hydro-lyase (rxn05104_c0), EC 4.2.1.109
   methylthioribulose-1-phosphate => H2O + 2_3-diketo5-methylthio-1-phosphopentane  (cytosol)
   Genes: mmp1187

9. L-methionine:oxidized-thioredoxin S-oxidoreductase (rxn06077_c0), EC 1.8.4.13, 1.8.4.14
   Oxidized thioredoxin + L-Methionine + H2O <=> Reduced thioredoxin + L-Methionine_S-oxide  (cytosol)
   Genes: mmp0848

10. O-Acetyl-L-homoserine acetate-lyase (adding methanethiol) (rxn06078_c0), EC 2.5.1.49
   O-Acetyl-L-homoserine + H2S2O3 + Reduced thioredoxin => Oxidized thioredoxin + Homocysteine + Sulfite + Acetate  (cytosol)
   Genes: mmp0012

11. S-Adenosyl-L-homocysteine hydrolase (rxn00141_c0), EC 3.3.1.1
   H2O + S-Adenosyl-homocysteine <=> Homocysteine + Adenosine  (cytosol)
   Genes: mmp0920

12. 5-Methyltetrahydrofolate:L-homocysteine S-methyltransferase (rxn00693_c0), EC 2.1.1.13, 2.1.1.14
   Homocysteine + 5-Methyltetrahydrofolate => L-Methionine + Tetrahydrofolate  (cytosol)
   Genes: mmp1151 and mmp0829

13. Succinyl-CoA:L-homoserine O-succinyltransferase (rxn01304_c0), EC 2.3.1.46
   L-Homoserine + Succinyl-CoA => CoA + O-Succinyl-L-homoserine  (cytosol)

14. O-Succinyl-L-homoserine succinate-lyase (adding cysteine) (rxn05957_c0), EC 2.5.1.48, 4.2.99.9, 2.5.1.-
   H2S + O-Succinyl-L-homoserine => H + Homocysteine + Succinate  (cytosol)
   Genes: mmp0012

15. 2-keto-4-methylthiobutyrate transamination (rxn05108_c0), EC 2.6.1.5, 2.6.1.57
   L-Glutamate + 4-methylthio_2-oxobutyrate => L-Methionine + 2-Oxoglutarate  (cytosol)
   Genes: mmp1527

16. (R)-2-hydroxyacid:NAD+ oxidoreductase (rxn04934_c0), EC 1.1.1.272
   NAD + (2R)-3-sulfolactate <=> H + NADH + 3-sulfopyruvate  (cytosol)
   Genes: mmp1133